PnecC-FNE-F8 (celawson87/reverseEcology): Terpenoid backbone biosynthesis
Organism: an organism or community that the file does not name
12 reactions and 8 genes.
The model file names no subsystems; reactions are grouped by the subsystem or pathway that their identifiers have in BiGG, VMH, KEGG or MetaCyc, so a group may be only a fragment of its pathway.

- NADPH + H+ + 1-Hydroxy-2-methyl-2-butenyl 4-diphosphate -> H2O + NADP + Isopentenyldiphosphate in the cytosol. isopentenyl-diphosphate:NAD(P)+ oxidoreductase (EC 1.17.1.2), encoded by PnecC-FNE-F8_CDS_4570.
- Isopentenyldiphosphate + Farnesyldiphosphate -> PPi + Geranylgeranyl diphosphate in the cytosol. trans,trans-Farnesyl-diphosphate:isopentenyl-diphosphate (EC 2.5.1.29), encoded by PnecC-FNE-F8_CDS_3020.
- 7 Isopentenyldiphosphate + trans,trans,cis-Geranylgeranyl diphosphate -> 7 PPi + Bactoprenyl diphosphate in the cytosol. di-trans,poly-cis-Decaprenyl-diphosphate:isopentenyl-diphosphate (EC 2.5.1.31), encoded by PnecC-FNE-F8_CDS_3400.
- Isopentenyldiphosphate + Geranyldiphosphate -> PPi + Farnesyldiphosphate in the cytosol. Geranyl-diphosphate:isopentenyl-diphosphate geranyltrans-transferase (EC 2.5.1.10), encoded by unknown gene and PnecC-FNE-F8_CDS_3020 and unknown gene and PnecC-FNE-F8_CDS_4544.
- Isopentenyldiphosphate + DMAPP -> PPi + Geranyldiphosphate in the cytosol. Dimethylallyl-diphosphate:isopentenyl-diphosphate (EC 2.5.1.1), encoded by unknown gene and PnecC-FNE-F8_CDS_3020 and unknown gene and PnecC-FNE-F8_CDS_4544.
- NADPH + H+ + 1-Hydroxy-2-methyl-2-butenyl 4-diphosphate -> H2O + NADP + DMAPP in the cytosol. dimethyallyl diphosphate:NADP+ oxidoreductase (EC 1.17.1.2), encoded by PnecC-FNE-F8_CDS_4570.
- NADP + 2-C-methyl-D-erythritol4-phosphate <-> NADPH + H+ + 1-deoxy-D-xylulose5-phosphate in the cytosol. 1-Deoxy-D-xylulose-5-phosphate isomeroreductase (EC 1.1.1.267), encoded by PnecC-FNE-F8_CDS_3398.
- NADH + H+ + 1-Hydroxy-2-methyl-2-butenyl 4-diphosphate -> H2O + NAD + Isopentenyldiphosphate in the cytosol. 1-hydroxy-2-methyl-2-(E)-butenyl 4-diphosphate reductase (ipdp) (EC 1.17.1.2), encoded by PnecC-FNE-F8_CDS_4570.
- NADH + H+ + 1-Hydroxy-2-methyl-2-butenyl 4-diphosphate -> H2O + NAD + DMAPP in the cytosol. 1-hydroxy-2-methyl-2-(E)-butenyl 4-diphosphate reductase (dmpp) (EC 1.17.1.2), encoded by PnecC-FNE-F8_CDS_4570.
- CTP + 2-C-methyl-D-erythritol4-phosphate <-> PPi + 4--cytidine5-diphospho-2-C-methyl-D-erythritol in the cytosol. CTP: 2-C-Methyl-D-erythritol 4-phosphate cytidylyltransferase (EC 2.7.7.60), encoded by PnecC-FNE-F8_CDS_2985.
- ATP + 4--cytidine5-diphospho-2-C-methyl-D-erythritol <-> ADP + 2-phospho-4--cytidine5-diphospho-2-C-methyl-D-erythritol in the cytosol. ATP: 4-(Cytidine 5'-diphospho)-2-C-methyl-D-erythritol (EC 2.7.1.148), encoded by PnecC-FNE-F8_CDS_4113.
- 2-phospho-4--cytidine5-diphospho-2-C-methyl-D-erythritol <-> CMP + 2-C-methyl-D-erythritol2-4-cyclodiphosphate in the cytosol. 2-Phospho-4-(cytidine 5'-diphospho)-2-C-methyl-D-erythritol (EC 4.6.1.12), encoded by PnecC-FNE-F8_CDS_2986.